# Flagellar assembly - Mesorhizobium sp. WSM4904
KEGG pathway mews02040
Organism: Mesorhizobium sp. WSM4904 (Prokaryotes > Bacteria > Alphaproteobacteria > Mesorhizobium)
The steps and any description are KEGG's general ones. This genome's genes are matched to them by orthology.
Only part of this genome's gene assignments is listed here.
Class: Cellular Processes > Cell motility

[Genes]
- flgB (QAZ47_12020): flagellar basal-body rod protein FlgB [K02387]
- flgC (QAZ47_12015): flagellar basal-body rod protein FlgC [K02388]
- flgD (QAZ47_11900): flagellar basal-body rod modification protein FlgD [K02389]
- flgF (QAZ47_12035): flagellar basal-body rod protein FlgF [K02391]
- flgG (QAZ47_12005): flagellar basal-body rod protein FlgG [K02392]
- flgH (QAZ47_11985): flagellar L-ring protein FlgH [K02393]
- flgK (QAZ47_11920): flagellar hook-associated protein 1 [K02396]
- flhA (QAZ47_11855): flagellar biosynthesis protein FlhA [K02400]
- flhB (QAZ47_12065): flagellar biosynthesis protein FlhB [K02401]
- fliF (QAZ47_11960): flagellar M-ring protein FliF [K02409]
- fliI (QAZ47_12030): flagellum-specific ATP synthase [K02412; EC 7.4.2.8]
- fliN (QAZ47_12055): flagellar motor switch protein FliN [K02417]
- fliP (QAZ47_11975): flagellar biosynthesis protein FliP [K02419]
- fliQ (QAZ47_11895): flagellar biosynthesis protein FliQ [K02420]
- fliR (QAZ47_11850): flagellar biosynthesis protein FliR [K02421]
- motA (QAZ47_12045): chemotaxis protein MotA [K02556]
- rpoD (QAZ47_13680): RNA polymerase primary sigma factor [K03086]
- rpoN (QAZ47_06070): RNA polymerase sigma-54 factor [K03092]
- rpoN (QAZ47_10495): RNA polymerase sigma-54 factor [K03092]
